KBase model GCF_000018265.1: Pyrimidine metabolism
Organism: Salinispora arenicola CNS-205
41 reactions and 38 genes.
The model file names no subsystems; reactions are grouped by the subsystem or pathway that their identifiers have in BiGG, VMH, KEGG or MetaCyc, so a group may be only a fragment of its pathway.

- ATP + CMP + H+ <=> ADP + CDP in the cytosol. ATP:CMP phosphotransferase (EC 2.7.4.14, 2.7.4.25), encoded by SARE_RS09495 and SARE_RS09170. KEGG R00512.
- CDP + trdrd => H2O + dCDP + trdox in the cytosol. 2'-Deoxycytidine diphosphate:oxidized-thioredoxin 2'-oxidoreductase (EC 1.17.4.1), encoded by SARE_RS23825 or SARE_RS23830. KEGG R02024.
- ATP + dCDP <=> ADP + dCTP in the cytosol. ATP:dCDP phosphotransferase (EC 2.7.4.6), encoded by SARE_RS18845 and SARE_RS14740. KEGG R02326.
- ATP + H+ + dCMP <=> ADP + dCDP in the cytosol. ATP:dCMP phosphotransferase (EC 2.7.4.14, 2.7.4.25), encoded by SARE_RS09495 and SARE_RS09170. KEGG R01665.
- NADPH + H+ + trdox <=> NADP + trdrd in the cytosol. NADPH:oxidized-thioredoxin oxidoreductase (EC 1.6.4.5, 1.8.1.9), encoded by SARE_RS12800 and SARE_RS24910 and SARE_RS17820 and SARE_RS04050 and SARE_RS01470 and SARE_RS23520 and SARE_RS23525 and SARE_RS10250 and SARE_RS11935. KEGG R02016.
- UDP + trdrd => H2O + dUDP + trdox in the cytosol. 2'-Deoxyuridine 5'-diphosphate:oxidized-thioredoxin 2'-oxidoreductase (EC 1.17.4.1), encoded by SARE_RS23825 or SARE_RS23830. KEGG R02018.
- ATP + dUDP <=> ADP + dUTP in the cytosol. ATP:dUDP phosphotransferase (EC 2.7.4.6), encoded by SARE_RS18845 and SARE_RS14740. KEGG R02331.
- H2O + dUTP => PPi + 2 H+ + dUMP in the cytosol. dUTP nucleotidohydrolase (EC 3.6.1.19, 3.6.1.23), encoded by SARE_RS07135. KEGG R02100.
- ATP + Deoxyuridine <=> ADP + H+ + dUMP in the cytosol. ATP:deoxyuridine 5'-phosphotransferase (EC 2.7.1.21), encoded by SARE_RS12180. KEGG R02099.
- H2O + dUMP => Phosphate + Deoxyuridine in the cytosol. 2'-Deoxyuridine 5'-monophosphate phosphohydrolase (EC 3.1.3.5), encoded by SARE_RS01340. KEGG R02102.
- Phosphate + Deoxyuridine <=> Uracil + deoxyribose-1-phosphate in the cytosol. deoxyuridine:orthophosphate 2-deoxy-D-ribosyltransferase (EC 2.4.2.1, 2.4.2.23, 2.4.2.3), encoded by SARE_RS01155. KEGG R02484.
- Uracil + ribose-5-phosphate => H2O + Pseudouridine 5'-phosphate in the cytosol. uracil hydro-lyase (adding D-ribose 5-phosphate;pseudouridine-5'-phosphate-forming) (EC 3.2.-.-, 4.2.1.70), encoded by (SARE_RS06590 and SARE_RS20935) or (SARE_RS09490 and SARE_RS16715). KEGG R01055.
- Uracil + PRPP => PPi + H+ + UMP in the cytosol. UMP:diphosphate phospho-alpha-D-ribosyltransferase (EC 2.4.2.9), encoded by SARE_RS03830 and SARE_RS09100. KEGG R00966.
- H2O + UMP => Phosphate + Uridine in the cytosol. Uridine 5'-monophosphate phosphohydrolase (EC 3.1.3.5), encoded by SARE_RS01340. KEGG R00963.
- GTP + Uridine <=> GDP + H+ + UMP in the cytosol. GTP:uridine 5'-phosphotransferase (EC 2.7.1.48), encoded by SARE_RS14570. KEGG R00968.
- ATP + Uridine <=> ADP + H+ + UMP in the cytosol. ATP:uridine 5'-phosphotransferase (EC 2.7.1.48), encoded by SARE_RS14570. KEGG R00964.
- ITP + Uridine <=> H+ + IDP + UMP in the cytosol. ITP:uridine 5'-phosphotransferase (EC 2.7.1.48), encoded by SARE_RS14570. KEGG R00970.
- ITP + Cytidine <=> CMP + H+ + IDP in the cytosol. ITP:cytidine 5'-phosphotransferase (EC 2.7.1.48), encoded by SARE_RS09495 and SARE_RS09170. KEGG R00962.
- H2O + H+ + Cytidine <=> NH3 + Uridine in the cytosol. Cytidine aminohydrolase (EC 3.5.4.5), encoded by SARE_RS03735. KEGG R01878.
- Phosphate + Thymidine <=> Thymine + deoxyribose-1-phosphate in the cytosol. thymidine:phosphate deoxy-alpha-D-ribosyltransferase (EC 2.4.2.2, 2.4.2.4), encoded by SARE_RS03740. KEGG R01570.
- 5-10-Methylenetetrahydrofolate + dUMP + FADH2 => FAD + H+ + Tetrahydrofolate + dTMP in the cytosol. 5,10-methylenetetrahydrofolate,NADPH:dUMP C-methyltransferase (EC 2.1.1.148), no gene assigned. KEGG R06613.
- H2O + dTMP => Phosphate + Thymidine in the cytosol. Thymidylate 5'-phosphohydrolase (EC 3.1.3.35, 3.1.3.5), encoded by SARE_RS01340. KEGG R01569.
- ATP + Thymidine <=> ADP + H+ + dTMP in the cytosol. ATP:thymidine 5'-phosphotransferase (EC 2.7.1.21), encoded by SARE_RS12180. KEGG R01567.
- ATP + H+ + dTMP <=> ADP + dTDP in the cytosol. ATP:dTMP phosphotransferase (EC 2.7.4.12, 2.7.4.13, 2.7.4.9), encoded by SARE_RS21545 and SARE_RS09675. KEGG R02094.
- ATP + dTDP <=> ADP + TTP in the cytosol. ATP:dTDP phosphotransferase (EC 2.7.4.6), encoded by SARE_RS18845 and SARE_RS14740. KEGG R02093.
- ATP + CDP <=> ADP + CTP in the cytosol. ATP:CDP phosphotransferase (EC 2.7.4.6), encoded by SARE_RS18845 and SARE_RS14740. KEGG R00570.
- ATP + NH3 + UTP <=> ADP + Phosphate + CTP + 2 H+ in the cytosol. UTP:ammonia ligase(ADP-forming) (EC 6.3.4.2), encoded by SARE_RS09450. KEGG R00571.
- H2O + dCMP => Phosphate + Deoxycytidine in the cytosol. 2'-Deoxycytidine 5'-monophosphate phosphohydrolase (EC 3.1.3.-, 3.1.3.5), encoded by SARE_RS01340. KEGG R01664.
- H2O + H+ + Deoxycytidine => NH3 + Deoxyuridine in the cytosol. Deoxycytidine aminohydrolase (EC 3.5.4.14, 3.5.4.5), encoded by SARE_RS03735. KEGG R02485.
- PRPP + Orotate => PPi + H+ + Orotidylic acid in the cytosol. Orotidine-5'-phosphate:diphosphate phospho-alpha-D-ribosyl-transferase (EC 2.4.2.10), encoded by SARE_RS00640. KEGG R01870.
- H+ + Orotidylic acid => CO2 + UMP in the cytosol. orotidine-5'-phosphate carboxy-lyase (UMP-forming) (EC 4.1.1.23), encoded by SARE_RS09135. KEGG R00965.
- H2O + S-Dihydroorotate <=> H+ + N-Carbamoyl-L-aspartate in the cytosol. (S)-Dihydroorotate amidohydrolase (EC 3.5.2.3), encoded by SARE_RS09110. KEGG R01993.
- H2O + CMP => Phosphate + Cytidine in the cytosol. Cytidine-5'-monophosphate phosphohydrolase (EC 3.1.3.5, 3.1.3.91), encoded by SARE_RS01340. KEGG R00511.
- GTP + Cytidine <=> GDP + CMP + H+ in the cytosol. GTP:cytidine 5'-phosphotransferase (EC 2.7.1.-, 2.7.1.48), encoded by SARE_RS14570. KEGG R00517.
- ATP + Cytidine <=> ADP + CMP + H+ in the cytosol. ATP:cytidine 5'-phosphotransferase (EC 2.7.1.-, 2.7.1.213, 2.7.1.48), encoded by SARE_RS14570. KEGG R00513.
- UTP + Cytidine <=> UDP + CMP + H+ in the cytosol. UTP:cytidine 5'-phosphotransferase (EC 2.7.1.48), encoded by SARE_RS14570. KEGG R00516.
- H2O + UppppU => UTP + H+ + UMP in the cytosol. P1,P4-bis(5'-uridyl)-tetraphosphate uridylohydrolase (EC 3.6.1.17), encoded by SARE_RS04275. KEGG R00969.
- H2O + ATP + L-Glutamine + UTP => ADP + Phosphate + L-Glutamate + CTP + 2 H+ in the cytosol. UTP:L-glutamine amido-ligase (ADP-forming) (EC 6.3.4.2), encoded by SARE_RS09450. KEGG R00573.
- ATP + UDP <=> ADP + UTP in the cytosol. ATP:UDP phosphotransferase (EC 2.7.4.6), encoded by SARE_RS18845 and SARE_RS14740. KEGG R00156.
- H2O + 2 ATP + L-Glutamine + H2CO3 => 2 ADP + Phosphate + L-Glutamate + 2 H+ + Carbamoylphosphate in the cytosol. hydrogen-carbonate:L-glutamine amido-ligase (ADP-forming, carbamate-phosphorylating) (EC 6.3.5.5), encoded by SARE_RS09115 and SARE_RS09120. KEGG R00575.
- L-Aspartate + Carbamoylphosphate => Phosphate + H+ + N-Carbamoyl-L-aspartate in the cytosol. Carbamoyl-phosphate:L-aspartate carbamoyltransferase (EC 2.1.3.2), encoded by SARE_RS09105. KEGG R01397.

Genes: SARE_RS09495, SARE_RS09170, SARE_RS18845, SARE_RS14740, SARE_RS01340, SARE_RS09135, SARE_RS00640, SARE_RS09110, SARE_RS14570, SARE_RS03740, SARE_RS12180, SARE_RS06590, SARE_RS20935, SARE_RS09490, SARE_RS16715, SARE_RS03830, SARE_RS09100, SARE_RS09450, SARE_RS09105, SARE_RS04275, SARE_RS09115, SARE_RS09120, SARE_RS03735, SARE_RS23825, SARE_RS23830, SARE_RS01155, SARE_RS07135, SARE_RS21545, SARE_RS09675, SARE_RS12800, SARE_RS24910, SARE_RS17820, SARE_RS04050, SARE_RS01470, SARE_RS23520, SARE_RS23525, SARE_RS10250, SARE_RS11935